Path2Models BMID000000142540: Ether lipid metabolism
Organism: Mycobacterium tuberculosis str. Beijing/NITR203
3 reactions and 5 genes.
The model assigns no subsystems; reactions are grouped by the KEGG pathway of their KEGG reaction, so a group may be only a fragment of its pathway. Arrows are two-way because the pipeline did not curate directions.

1. 1-Acyl-glycerone-3-phosphate:long-chain-alcohol O-3-phospho-2-oxopropanyltransferase, EC 2.5.1.26
   1-acylglycerone 3-phosphate + fatty alcohol ⇌ Long-chain acid anion + O-alkylglycerone phosphate  (intracellular)
   Genes: J112_12085 or J112_16655

2. Plasmenylethanolamine ethanolamine phosphohydrolase, EC 3.1.4.3
   H(+) + phosphoethanolamine + 1-O-(alk-1-enyl)-2-O-acylglycerol ⇌ 1-(alk-1-enyl)-2-acyl-sn-glycero-3-phosphoethanolamine + H2O  (intracellular)
   Genes: J112_09375 or J112_12600 or J112_12615

3. R07384, EC 2.7.8.1
   H(+) + 1-(alk-1-enyl)-2-acyl-sn-glycero-3-phosphoethanolamine + CMP ⇌ 1-O-(alk-1-enyl)-2-O-acylglycerol + CDP-ethanolamine(1-)  (intracellular)
   Genes: J112_09375 or J112_12600 or J112_12615

Genes: J112_12085, J112_16655, J112_09375, J112_12600, J112_12615